# Metabolic pathways - Neisseria meningitidis WUE 2594 (serogroup A) (part 1 of 5)
KEGG pathway nmw01100
Organism: Neisseria meningitidis WUE 2594 (serogroup A) (Prokaryotes > Bacteria > Betaproteobacteria > Neisseria)
The steps and any description are KEGG's general ones. This genome's genes are matched to them by orthology.
Class: Pathway map

Fatty acid biosynthesis, elongation (module M00083, complete in this genome):
1) Acetyl-[acyl-carrier protein] + Malonyl-[acyl-carrier protein] <=> Acetoacetyl-[acp]. Acetyl-[acyl-carrier protein] + Malonyl-[acyl-carrier protein] <=> Acetoacetyl-[acp] + CO2 + Acyl-carrier protein (R04355, EC 2.3.1.179). Catalysed by 3-oxoacyl-[acyl-carrier-protein] synthase II: fabF2 (NMAA_1416), fabF1 (NMAA_1760).
2) Acetoacetyl-[acp] <=> (3R)-3-Hydroxybutanoyl-[acyl-carrier protein]. (3R)-3-Hydroxybutanoyl-[acyl-carrier protein] + NADP+ <=> Acetoacetyl-[acp] + NADPH + H+ (R04533, EC 1.1.1.100). Catalysed by 3-oxoacyl-[acyl-carrier protein] reductase: fabG (NMAA_0236).
3) (3R)-3-Hydroxybutanoyl-[acyl-carrier protein] <=> But-2-enoyl-[acyl-carrier protein]. (3R)-3-Hydroxybutanoyl-[acyl-carrier protein] <=> But-2-enoyl-[acyl-carrier protein] + H2O (R04428, EC 4.2.1.59). Catalysed by 3-hydroxyacyl-[acyl-carrier-protein] dehydratase: fabZ (NMAA_1799).
4) But-2-enoyl-[acyl-carrier protein] <=> Butyryl-[acp]. Butyryl-[acp] + NAD+ <=> But-2-enoyl-[acyl-carrier protein] + NADH + H+ (R04429, EC 1.3.1.9). Catalysed by enoyl-[acyl-carrier protein] reductase I: fabI (NMAA_1653). Alternatively: Butyryl-[acp] + NADP+ <=> But-2-enoyl-[acyl-carrier protein] + NADPH + H+ (R04430, EC 1.3.1.10). Catalysed by enoyl-[acyl-carrier protein] reductase I: fabI.
5) Butyryl-[acp] + Malonyl-[acyl-carrier protein] <=> 3-Oxohexanoyl-[acp]. Butyryl-[acp] + Malonyl-[acyl-carrier protein] <=> 3-Oxohexanoyl-[acp] + CO2 + Acyl-carrier protein (R04952, EC 2.3.1.179). Catalysed by 3-oxoacyl-[acyl-carrier-protein] synthase II: fabF2, fabF1.
6) 3-Oxohexanoyl-[acp] <=> (3R)-3-Hydroxyhexanoyl-[acyl-carrier protein]. (3R)-3-Hydroxyhexanoyl-[acyl-carrier protein] + NADP+ <=> 3-Oxohexanoyl-[acp] + NADPH + H+ (R04953, EC 1.1.1.100). Catalysed by 3-oxoacyl-[acyl-carrier protein] reductase: fabG.
7) (3R)-3-Hydroxyhexanoyl-[acyl-carrier protein] <=> trans-Hex-2-enoyl-[acp]. (3R)-3-Hydroxyhexanoyl-[acyl-carrier protein] <=> trans-Hex-2-enoyl-[acp] + H2O (R04954, EC 4.2.1.59). Catalysed by 3-hydroxyacyl-[acyl-carrier-protein] dehydratase: fabZ.
8) trans-Hex-2-enoyl-[acp] <=> Hexanoyl-[acp]. Hexanoyl-[acp] + NAD+ <=> trans-Hex-2-enoyl-[acp] + NADH + H+ (R04955, EC 1.3.1.9). Catalysed by enoyl-[acyl-carrier protein] reductase I: fabI. Alternatively: Hexanoyl-[acp] + NADP+ <=> trans-Hex-2-enoyl-[acp] + NADPH + H+ (R04956, EC 1.3.1.10). Catalysed by enoyl-[acyl-carrier protein] reductase I: fabI.
9) Hexanoyl-[acp] + Malonyl-[acyl-carrier protein] <=> 3-Oxooctanoyl-[acp]. Hexanoyl-[acp] + Malonyl-[acyl-carrier protein] <=> 3-Oxooctanoyl-[acp] + CO2 + Acyl-carrier protein (R04957, EC 2.3.1.179). Catalysed by 3-oxoacyl-[acyl-carrier-protein] synthase II: fabF2, fabF1.
10) 3-Oxooctanoyl-[acp] <=> (3R)-3-Hydroxyoctanoyl-[acyl-carrier protein]. (3R)-3-Hydroxyoctanoyl-[acyl-carrier protein] + NADP+ <=> 3-Oxooctanoyl-[acp] + NADPH + H+ (R04536, EC 1.1.1.100). Catalysed by 3-oxoacyl-[acyl-carrier protein] reductase: fabG.
11) (3R)-3-Hydroxyoctanoyl-[acyl-carrier protein] <=> trans-Oct-2-enoyl-[acp]. (3R)-3-Hydroxyoctanoyl-[acyl-carrier protein] <=> trans-Oct-2-enoyl-[acp] + H2O (R04537, EC 4.2.1.59). Catalysed by 3-hydroxyacyl-[acyl-carrier-protein] dehydratase: fabZ.
12) trans-Oct-2-enoyl-[acp] <=> Octanoyl-[acp]. Octanoyl-[acp] + NAD+ <=> trans-Oct-2-enoyl-[acp] + NADH + H+ (R04958, EC 1.3.1.9). Catalysed by enoyl-[acyl-carrier protein] reductase I: fabI. Alternatively: Octanoyl-[acp] + NADP+ <=> trans-Oct-2-enoyl-[acp] + NADPH + H+ (R04959, EC 1.3.1.10). Catalysed by enoyl-[acyl-carrier protein] reductase I: fabI.
13) Octanoyl-[acp] + Malonyl-[acyl-carrier protein] <=> 3-Oxodecanoyl-[acp]. Octanoyl-[acp] + Malonyl-[acyl-carrier protein] <=> 3-Oxodecanoyl-[acp] + CO2 + Acyl-carrier protein (R04960, EC 2.3.1.179). Catalysed by 3-oxoacyl-[acyl-carrier-protein] synthase II: fabF2, fabF1.
14) 3-Oxodecanoyl-[acp] <=> (3R)-3-Hydroxydecanoyl-[acyl-carrier protein]. (3R)-3-Hydroxydecanoyl-[acyl-carrier protein] + NADP+ <=> 3-Oxodecanoyl-[acp] + NADPH (R04534, EC 1.1.1.100). Catalysed by 3-oxoacyl-[acyl-carrier protein] reductase: fabG.
15) (3R)-3-Hydroxydecanoyl-[acyl-carrier protein] <=> trans-Dec-2-enoyl-[acp]. (3R)-3-Hydroxydecanoyl-[acyl-carrier protein] <=> trans-Dec-2-enoyl-[acp] + H2O (R04535, EC 4.2.1.59). Catalysed by 3-hydroxyacyl-[acyl-carrier-protein] dehydratase: fabZ.
16) trans-Dec-2-enoyl-[acp] <=> Decanoyl-[acp]. Decanoyl-[acp] + NAD+ <=> trans-Dec-2-enoyl-[acp] + NADH + H+ (R04961, EC 1.3.1.9). Catalysed by enoyl-[acyl-carrier protein] reductase I: fabI. Alternatively: Decanoyl-[acp] + NADP+ <=> trans-Dec-2-enoyl-[acp] + NADPH + H+ (R04962, EC 1.3.1.10). Catalysed by enoyl-[acyl-carrier protein] reductase I: fabI.
17) Decanoyl-[acp] + Malonyl-[acyl-carrier protein] <=> 3-Oxododecanoyl-[acp]. Decanoyl-[acp] + Malonyl-[acyl-carrier protein] <=> 3-Oxododecanoyl-[acp] + CO2 + Acyl-carrier protein (R04963, EC 2.3.1.179). Catalysed by 3-oxoacyl-[acyl-carrier-protein] synthase II: fabF2, fabF1.
18) 3-Oxododecanoyl-[acp] <=> (3R)-3-Hydroxydodecanoyl-[acyl-carrier protein]. (3R)-3-Hydroxydodecanoyl-[acyl-carrier protein] + NADP+ <=> 3-Oxododecanoyl-[acp] + NADPH + H+ (R04964, EC 1.1.1.100). Catalysed by 3-oxoacyl-[acyl-carrier protein] reductase: fabG.
19) (3R)-3-Hydroxydodecanoyl-[acyl-carrier protein] <=> trans-Dodec-2-enoyl-[acp]. (3R)-3-Hydroxydodecanoyl-[acyl-carrier protein] <=> trans-Dodec-2-enoyl-[acp] + H2O (R04965, EC 4.2.1.59). Catalysed by 3-hydroxyacyl-[acyl-carrier-protein] dehydratase: fabZ.
20) trans-Dodec-2-enoyl-[acp] <=> Dodecanoyl-[acyl-carrier protein]. Dodecanoyl-[acyl-carrier protein] + NAD+ <=> trans-Dodec-2-enoyl-[acp] + NADH + H+ (R04724, EC 1.3.1.9). Catalysed by enoyl-[acyl-carrier protein] reductase I: fabI. Alternatively: Dodecanoyl-[acyl-carrier protein] + NADP+ <=> trans-Dodec-2-enoyl-[acp] + NADPH + H+ (R04725, EC 1.3.1.10). Catalysed by enoyl-[acyl-carrier protein] reductase I: fabI.
21) Dodecanoyl-[acyl-carrier protein] + Malonyl-[acyl-carrier protein] <=> 3-Oxotetradecanoyl-[acp]. Dodecanoyl-[acyl-carrier protein] + Malonyl-[acyl-carrier protein] <=> 3-Oxotetradecanoyl-[acp] + CO2 + Acyl-carrier protein (R04726, EC 2.3.1.179). Catalysed by 3-oxoacyl-[acyl-carrier-protein] synthase II: fabF2, fabF1.
22) 3-Oxotetradecanoyl-[acp] <=> (3R)-3-Hydroxytetradecanoyl-[acyl-carrier protein]. (3R)-3-Hydroxytetradecanoyl-[acyl-carrier protein] + NADP+ <=> 3-Oxotetradecanoyl-[acp] + NADPH + H+ (R04566, EC 1.1.1.100). Catalysed by 3-oxoacyl-[acyl-carrier protein] reductase: fabG.
23) (3R)-3-Hydroxytetradecanoyl-[acyl-carrier protein] <=> trans-Tetradec-2-enoyl-[acp]. (3R)-3-Hydroxytetradecanoyl-[acyl-carrier protein] <=> trans-Tetradec-2-enoyl-[acp] + H2O (R04568, EC 4.2.1.59). Catalysed by 3-hydroxyacyl-[acyl-carrier-protein] dehydratase: fabZ.
24) trans-Tetradec-2-enoyl-[acp] <=> Tetradecanoyl-[acp]. Tetradecanoyl-[acp] + NAD+ <=> trans-Tetradec-2-enoyl-[acp] + NADH + H+ (R04966, EC 1.3.1.9). Catalysed by enoyl-[acyl-carrier protein] reductase I: fabI. Alternatively: Tetradecanoyl-[acp] + NADP+ <=> trans-Tetradec-2-enoyl-[acp] + NADPH + H+ (R04967, EC 1.3.1.10). Catalysed by enoyl-[acyl-carrier protein] reductase I: fabI.
25) Tetradecanoyl-[acp] + Malonyl-[acyl-carrier protein] <=> 3-Oxohexadecanoyl-[acp]. Tetradecanoyl-[acp] + Malonyl-[acyl-carrier protein] <=> 3-Oxohexadecanoyl-[acp] + CO2 + Acyl-carrier protein (R04968, EC 2.3.1.179). Catalysed by 3-oxoacyl-[acyl-carrier-protein] synthase II: fabF2, fabF1.
26) 3-Oxohexadecanoyl-[acp] <=> (3R)-3-Hydroxypalmitoyl-[acyl-carrier protein]. (3R)-3-Hydroxypalmitoyl-[acyl-carrier protein] + NADP+ <=> 3-Oxohexadecanoyl-[acp] + NADPH + H+ (R04543, EC 1.1.1.100). Catalysed by 3-oxoacyl-[acyl-carrier protein] reductase: fabG.
27) (3R)-3-Hydroxypalmitoyl-[acyl-carrier protein] <=> trans-Hexadec-2-enoyl-[acp]. (3R)-3-Hydroxypalmitoyl-[acyl-carrier protein] <=> trans-Hexadec-2-enoyl-[acp] + H2O (R04544, EC 4.2.1.59). Catalysed by 3-hydroxyacyl-[acyl-carrier-protein] dehydratase: fabZ.
28) trans-Hexadec-2-enoyl-[acp] <=> Hexadecanoyl-[acp]. Hexadecanoyl-[acp] + NAD+ <=> trans-Hexadec-2-enoyl-[acp] + NADH + H+ (R04969, EC 1.3.1.9). Catalysed by enoyl-[acyl-carrier protein] reductase I: fabI. Alternatively: Hexadecanoyl-[acp] + NADP+ <=> trans-Hexadec-2-enoyl-[acp] + NADPH + H+ (R04970, EC 1.3.1.10). Catalysed by enoyl-[acyl-carrier protein] reductase I: fabI.

Tetrahydrofolate biosynthesis, GTP => THF (module M00126, complete in this genome):
1) GTP <=> Formamidopyrimidine nucleoside triphosphate. GTP + H2O <=> Formamidopyrimidine nucleoside triphosphate (R00428, EC 3.5.4.16). Catalysed by GTP cyclohydrolase IB: NMAA_0633.
2) Formamidopyrimidine nucleoside triphosphate <=> 2,5-Diaminopyrimidine nucleoside triphosphate. Formamidopyrimidine nucleoside triphosphate + H2O <=> 2,5-Diaminopyrimidine nucleoside triphosphate + Formate (R05046, EC 3.5.4.16). Catalysed by GTP cyclohydrolase IB: NMAA_0633.
3) 2,5-Diaminopyrimidine nucleoside triphosphate <=> 2,5-Diamino-6-(5'-triphosphoryl-3',4'-trihydroxy-2'-oxopentyl)-amino-4-oxopyrimidine (R05048, EC 3.5.4.16). Catalysed by GTP cyclohydrolase IB: NMAA_0633.
4) 2,5-Diamino-6-(5'-triphosphoryl-3',4'-trihydroxy-2'-oxopentyl)-amino-4-oxopyrimidine <=> 7,8-Dihydroneopterin 3'-triphosphate. 7,8-Dihydroneopterin 3'-triphosphate + H2O <=> 2,5-Diamino-6-(5'-triphosphoryl-3',4'-trihydroxy-2'-oxopentyl)-amino-4-oxopyrimidine (R04639, EC 3.5.4.16). Catalysed by GTP cyclohydrolase IB: NMAA_0633.
5) 7,8-Dihydroneopterin 3'-triphosphate <=> Dihydroneopterin phosphate. 7,8-Dihydroneopterin 3'-triphosphate + H2O <=> Dihydroneopterin phosphate + Diphosphate (R04638, EC 3.6.1.67). Catalysed by dihydroneopterin triphosphate diphosphatase: ntpA (NMAA_0490).
6) Dihydroneopterin phosphate <=> 7,8-Dihydroneopterin. Reaction R04621. No gene is listed for this step.
7) 7,8-Dihydroneopterin <=> 6-(Hydroxymethyl)-7,8-dihydropterin. 7,8-Dihydroneopterin <=> Glycolaldehyde + 6-(Hydroxymethyl)-7,8-dihydropterin (R03504, EC 4.1.2.25). Catalysed by 7,8-dihydroneopterin aldolase/epimerase/oxygenase: folB (NMAA_0829).
8) 6-(Hydroxymethyl)-7,8-dihydropterin <=> 6-Hydroxymethyl-7,8-dihydropterin diphosphate. ATP + 6-(Hydroxymethyl)-7,8-dihydropterin <=> AMP + 6-Hydroxymethyl-7,8-dihydropterin diphosphate (R03503, EC 2.7.6.3). Catalysed by 2-amino-4-hydroxy-6-hydroxymethyldihydropteridine diphosphokinase: folK (NMAA_0579).
9) From the product of step 7: 6-(Hydroxymethyl)-7,8-dihydropterin <=> Dihydropteroate. 6-(Hydroxymethyl)-7,8-dihydropterin + 4-Aminobenzoate <=> Dihydropteroate + H2O (R03066, EC 2.5.1.15). Catalysed by dihydropteroate synthase: folP (NMAA_1408).
10) From the product of step 8: 6-Hydroxymethyl-7,8-dihydropterin diphosphate <=> Dihydropteroate. 6-Hydroxymethyl-7,8-dihydropterin diphosphate + 4-Aminobenzoate <=> Diphosphate + Dihydropteroate (R03067, EC 2.5.1.15). Catalysed by dihydropteroate synthase: folP.
11) Dihydropteroate <=> Dihydrofolate. ATP + Dihydropteroate + L-Glutamate <=> ADP + Orthophosphate + Dihydrofolate (R02237, EC 6.3.2.12, 6.3.2.17). Catalysed by dihydrofolate synthase / folylpolyglutamate synthase: folC (NMAA_0530).
12) Dihydrofolate <=> Tetrahydrofolate. Tetrahydrofolate + NAD+ <=> Dihydrofolate + NADH + H+ (R00936, EC 1.5.1.3). Catalysed by dihydrofolate reductase: folA (NMAA_1679). Alternatively: Tetrahydrofolate + NADP+ <=> Dihydrofolate + NADPH + H+ (R00939, EC 1.5.1.3). Catalysed by dihydrofolate reductase: folA.

Pentose phosphate pathway (Pentose phosphate cycle) (module M00004, complete in this genome):
1) beta-D-Glucose 6-phosphate <=> D-Glucono-1,5-lactone 6-phosphate. beta-D-Glucose 6-phosphate + NADP+ <=> D-Glucono-1,5-lactone 6-phosphate + NADPH + H+ (R02736, EC 1.1.1.363, 1.1.1.49). Catalysed by glucose-6-phosphate 1-dehydrogenase: zwf (NMAA_1118). Alternatively: beta-D-Glucose 6-phosphate + NAD+ <=> D-Glucono-1,5-lactone 6-phosphate + NADH + H+ (R10907, EC 1.1.1.363). Catalysed by glucose-6-phosphate 1-dehydrogenase: zwf.
2) D-Glucono-1,5-lactone 6-phosphate <=> 6-Phospho-D-gluconate. D-Glucono-1,5-lactone 6-phosphate + H2O <=> 6-Phospho-D-gluconate (R02035, EC 3.1.1.31). Catalysed by 6-phosphogluconolactonase: pgl (NMAA_1117).
3) 6-Phospho-D-gluconate <=> D-Ribulose 5-phosphate. 6-Phospho-D-gluconate + NADP+ <=> D-Ribulose 5-phosphate + CO2 + NADPH + H+ (R01528, EC 1.1.1.44). Catalysed by 6-phosphogluconate dehydrogenase: gnd (NMAA_0015). Alternatively: 6-Phospho-D-gluconate + NAD+ <=> D-Ribulose 5-phosphate + CO2 + NADH + H+ (R10221, EC 1.1.1.343). Catalysed by 6-phosphogluconate dehydrogenase: gnd.
4) D-Ribulose 5-phosphate <=> D-Xylulose 5-phosphate (R01529, EC 5.1.3.1). Catalysed by ribulose-phosphate 3-epimerase: rpe (NMAA_0957).
5) From the product of step 3: D-Ribulose 5-phosphate <=> D-Ribose 5-phosphate. D-Ribose 5-phosphate <=> D-Ribulose 5-phosphate (R01056, EC 5.3.1.6). Catalysed by ribose 5-phosphate isomerase A: rpiA (NMAA_1205).
6) D-Ribose 5-phosphate + D-Xylulose 5-phosphate <=> Sedoheptulose 7-phosphate + D-Glyceraldehyde 3-phosphate. Sedoheptulose 7-phosphate + D-Glyceraldehyde 3-phosphate <=> D-Ribose 5-phosphate + D-Xylulose 5-phosphate (R01641, EC 2.2.1.1). Catalysed by transketolase: tkt (NMAA_1166).
7) Sedoheptulose 7-phosphate + D-Glyceraldehyde 3-phosphate <=> D-Erythrose 4-phosphate + D-Fructose 6-phosphate (R08575, EC 2.2.1.2). Catalysed by transaldolase: tal (NMAA_1578).
8) D-Erythrose 4-phosphate + D-Xylulose 5-phosphate <=> D-Fructose 6-phosphate + D-Glyceraldehyde 3-phosphate. D-Fructose 6-phosphate + D-Glyceraldehyde 3-phosphate <=> D-Erythrose 4-phosphate + D-Xylulose 5-phosphate (R01067, EC 2.2.1.1). Catalysed by transketolase: tkt.
9) D-Fructose 6-phosphate <=> alpha-D-Glucose 6-phosphate. alpha-D-Glucose 6-phosphate <=> D-Fructose 6-phosphate (R13199, EC 5.3.1.9). Catalysed by glucose-6-phosphate isomerase: pgi1 (NMAA_1114), pgi2 (NMAA_1655).
10) alpha-D-Glucose 6-phosphate <=> beta-D-Glucose 6-phosphate (R02739, EC 5.3.1.9). Catalysed by glucose-6-phosphate isomerase: pgi1, pgi2.

Citrate cycle (TCA cycle, Krebs cycle) (module M00009, complete in this genome):
1) Acetyl-CoA + Oxaloacetate <=> Citrate. Citrate + CoA <=> Acetyl-CoA + H2O + Oxaloacetate (R00351, EC 2.3.3.1, 2.3.3.5). Catalysed by citrate synthase: gltA (NMAA_0750); 2-methylcitrate synthase: prpC (NMAA_1505).
2) Citrate <=> Isocitrate. Citrate <=> cis-Aconitate + H2O (R01325, EC 4.2.1.3). Catalysed by aconitate hydratase 2 / 2-methylisocitrate dehydratase: acnB (NMAA_1253). Then: Isocitrate <=> cis-Aconitate + H2O (R01900, EC 4.2.1.3). Catalysed by aconitate hydratase 2 / 2-methylisocitrate dehydratase: acnB. Alternatively: Citrate <=> Isocitrate (R01324, EC 4.2.1.3). Catalysed by aconitate hydratase 2 / 2-methylisocitrate dehydratase: acnB.
3) Isocitrate <=> 2-Oxoglutarate. Isocitrate + NADP+ <=> Oxalosuccinate + NADPH + H+ (R01899, EC 1.1.1.42). Catalysed by isocitrate dehydrogenase: icd (NMAA_0720). Then: Oxalosuccinate <=> 2-Oxoglutarate + CO2 (R00268, EC 1.1.1.42). Catalysed by isocitrate dehydrogenase: icd. Alternatively: Isocitrate + NADP+ <=> 2-Oxoglutarate + CO2 + NADPH + H+ (R00267, EC 1.1.1.42). Catalysed by isocitrate dehydrogenase: icd.
4) 2-Oxoglutarate + Enzyme N6-(lipoyl)lysine => [Dihydrolipoyllysine-residue succinyltransferase] S-succinyldihydrolipoyllysine. 2-Oxoglutarate + Thiamin diphosphate <=> 3-Carboxy-1-hydroxypropyl-ThPP + CO2 (R00621, EC 1.2.4.2). Catalysed by 2-oxoglutarate dehydrogenase E1 component: sucA (NMAA_0751). Then: 3-Carboxy-1-hydroxypropyl-ThPP + Enzyme N6-(lipoyl)lysine <=> [Dihydrolipoyllysine-residue succinyltransferase] S-succinyldihydrolipoyllysine + Thiamin diphosphate (R03316, EC 1.2.4.2). Catalysed by 2-oxoglutarate dehydrogenase E1 component: sucA. Alternatively: 2-Oxoglutarate + Enzyme N6-(lipoyl)lysine <=> [Dihydrolipoyllysine-residue succinyltransferase] S-succinyldihydrolipoyllysine + CO2 (R01700, EC 1.2.4.2). Catalysed by 2-oxoglutarate dehydrogenase E1 component: sucA.
5) [Dihydrolipoyllysine-residue succinyltransferase] S-succinyldihydrolipoyllysine => Succinyl-CoA + Enzyme N6-(dihydrolipoyl)lysine. Succinyl-CoA + Enzyme N6-(dihydrolipoyl)lysine <=> CoA + [Dihydrolipoyllysine-residue succinyltransferase] S-succinyldihydrolipoyllysine (R02570, EC 2.3.1.61). Catalysed by 2-oxoglutarate dehydrogenase E2 component (dihydrolipoamide succinyltransferase): sucB (NMAA_0752).
6) Enzyme N6-(dihydrolipoyl)lysine <=> Enzyme N6-(lipoyl)lysine. Enzyme N6-(dihydrolipoyl)lysine + NAD+ <=> Enzyme N6-(lipoyl)lysine + NADH + H+ (R07618, EC 1.8.1.4). Catalysed by dihydrolipoyl dehydrogenase: lpdA2 (NMAA_0744), lpdA3 (NMAA_0753), lpdA1 (NMAA_1071).
7) Succinyl-CoA <=> Succinate. ATP + Succinate + CoA <=> ADP + Orthophosphate + Succinyl-CoA (R00405, EC 6.2.1.5). Catalysed by succinyl-CoA synthetase alpha subunit: sucD (NMAA_0756); succinyl-CoA synthetase beta subunit: sucC (NMAA_0755).
8) Succinate <=> Fumarate. Quinone + Succinate <=> Hydroquinone + Fumarate (R02164, EC 1.3.5.1). Catalysed by succinate dehydrogenase flavoprotein subunit: sdhA (NMAA_0747); succinate dehydrogenase iron-sulfur subunit: sdhB (NMAA_0748); succinate dehydrogenase cytochrome b subunit: sdhC (NMAA_0745); succinate dehydrogenase membrane anchor subunit: sdhD (NMAA_0746).
9) Fumarate <=> (S)-Malate. (S)-Malate <=> Fumarate + H2O (R01082, EC 4.2.1.2). Catalysed by fumarate hydratase, class I: fumA (NMAA_1286); fumarate hydratase, class II: fumC (NMAA_1167).
10) (S)-Malate <=> Oxaloacetate. (S)-Malate + Quinone <=> Oxaloacetate + Hydroquinone (R00361, EC 1.1.5.4). Catalysed by malate dehydrogenase (quinone): mqo (NMAA_0063).

Valine/isoleucine biosynthesis, pyruvate => valine / 2-oxobutanoate => isoleucine (module M00019, complete in this genome):
1) Pyruvate <=> (S)-2-Acetolactate. (S)-2-Acetolactate + CO2 <=> 2 Pyruvate (R00226, EC 2.2.1.6). Catalysed by acetolactate synthase I/II/III large subunit: ilvI (NMAA_1258); acetolactate synthase I/III small subunit: ilvH (NMAA_1257).
2) (S)-2-Acetolactate <=> 3-Hydroxy-3-methyl-2-oxobutanoic acid (R05071, EC 1.1.1.86). Catalysed by ketol-acid reductoisomerase: ilvC (NMAA_1255).
3) 3-Hydroxy-3-methyl-2-oxobutanoic acid => (R)-2,3-Dihydroxy-3-methylbutanoate. (R)-2,3-Dihydroxy-3-methylbutanoate + NADP+ <=> 3-Hydroxy-3-methyl-2-oxobutanoic acid + NADPH + H+ (R04440, EC 1.1.1.86). Catalysed by ketol-acid reductoisomerase: ilvC.
  Alternative to steps 2-3: (S)-2-Acetolactate => (R)-2,3-Dihydroxy-3-methylbutanoate. (R)-2,3-Dihydroxy-3-methylbutanoate + NADP+ <=> (S)-2-Acetolactate + NADPH + H+ (R04439, EC 1.1.1.86). Catalysed by ketol-acid reductoisomerase: ilvC.
4) (R)-2,3-Dihydroxy-3-methylbutanoate <=> 3-Methyl-2-oxobutanoic acid. (R)-2,3-Dihydroxy-3-methylbutanoate <=> 3-Methyl-2-oxobutanoic acid + H2O (R04441, EC 4.2.1.9). Catalysed by dihydroxy-acid dehydratase: ilvD (NMAA_0913).
5) 3-Methyl-2-oxobutanoic acid <=> L-Valine. L-Valine + 2-Oxoglutarate <=> 3-Methyl-2-oxobutanoic acid + L-Glutamate (R01214, EC 2.6.1.42). Catalysed by branched-chain amino acid aminotransferase: NMAA_1652.
6) New starting compound: 2-Oxobutanoate <=> (S)-2-Aceto-2-hydroxybutanoate. Pyruvate + 2-Oxobutanoate <=> (S)-2-Aceto-2-hydroxybutanoate + CO2 (R08648, EC 2.2.1.6). Catalysed by acetolactate synthase I/II/III large subunit: ilvI; acetolactate synthase I/III small subunit: ilvH.
7) (S)-2-Aceto-2-hydroxybutanoate <=> (R)-3-Hydroxy-3-methyl-2-oxopentanoate (R05069, EC 1.1.1.86). Catalysed by ketol-acid reductoisomerase: ilvC.
8) (R)-3-Hydroxy-3-methyl-2-oxopentanoate => (R)-2,3-Dihydroxy-3-methylpentanoate. (R)-2,3-Dihydroxy-3-methylpentanoate + NADP+ <=> (R)-3-Hydroxy-3-methyl-2-oxopentanoate + NADPH + H+ (R05068, EC 1.1.1.86). Catalysed by ketol-acid reductoisomerase: ilvC.
9) (R)-2,3-Dihydroxy-3-methylpentanoate <=> (S)-3-Methyl-2-oxopentanoic acid. (R)-2,3-Dihydroxy-3-methylpentanoate <=> (S)-3-Methyl-2-oxopentanoic acid + H2O (R05070, EC 4.2.1.9). Catalysed by dihydroxy-acid dehydratase: ilvD.
10) (S)-3-Methyl-2-oxopentanoic acid <=> L-Isoleucine. L-Isoleucine + 2-Oxoglutarate <=> (S)-3-Methyl-2-oxopentanoic acid + L-Glutamate (R02199, EC 2.6.1.42). Catalysed by branched-chain amino acid aminotransferase: NMAA_1652.

De novo purine biosynthesis, PRPP + glutamine => IMP (module M00048, complete in this genome):
1) 5-Phospho-alpha-D-ribose 1-diphosphate + L-Glutamine <=> 5-Phosphoribosylamine. 5-Phosphoribosylamine + Diphosphate + L-Glutamate <=> L-Glutamine + 5-Phospho-alpha-D-ribose 1-diphosphate + H2O (R01072, EC 2.4.2.14). Catalysed by amidophosphoribosyltransferase: purF (NMAA_0527).
2) 5-Phosphoribosylamine <=> 5'-Phosphoribosylglycinamide. ATP + 5-Phosphoribosylamine + Glycine <=> ADP + Orthophosphate + 5'-Phosphoribosylglycinamide (R04144, EC 6.3.4.13). Catalysed by phosphoribosylamine---glycine ligase: purD (NMAA_1930).
3) 5'-Phosphoribosylglycinamide <=> 5'-Phosphoribosyl-N-formylglycinamide. 10-Formyltetrahydrofolate + 5'-Phosphoribosylglycinamide <=> Tetrahydrofolate + 5'-Phosphoribosyl-N-formylglycinamide (R04325, EC 2.1.2.2). Catalysed by phosphoribosylglycinamide formyltransferase 1: purN (NMAA_1247).
4) 5'-Phosphoribosyl-N-formylglycinamide <=> 2-(Formamido)-N1-(5'-phosphoribosyl)acetamidine. ATP + 5'-Phosphoribosyl-N-formylglycinamide + L-Glutamine + H2O <=> ADP + Orthophosphate + 2-(Formamido)-N1-(5'-phosphoribosyl)acetamidine + L-Glutamate (R04463, EC 6.3.5.3). Catalysed by phosphoribosylformylglycinamidine synthase: purL (NMAA_0156).
5) 2-(Formamido)-N1-(5'-phosphoribosyl)acetamidine <=> Aminoimidazole ribotide. ATP + 2-(Formamido)-N1-(5'-phosphoribosyl)acetamidine <=> ADP + Orthophosphate + Aminoimidazole ribotide (R04208, EC 6.3.3.1). Catalysed by phosphoribosylformylglycinamidine cyclo-ligase: purM (NMAA_0964).
6) Aminoimidazole ribotide <=> 5-Carboxyamino-1-(5-phospho-D-ribosyl)imidazole. ATP + Aminoimidazole ribotide + HCO3- <=> ADP + Orthophosphate + 5-Carboxyamino-1-(5-phospho-D-ribosyl)imidazole (R07404, EC 6.3.4.18). Catalysed by 5-(carboxyamino)imidazole ribonucleotide synthase: purK (NMAA_0815).
7) 5-Carboxyamino-1-(5-phospho-D-ribosyl)imidazole <=> 1-(5-Phospho-D-ribosyl)-5-amino-4-imidazolecarboxylate (R07405, EC 5.4.99.18). Catalysed by 5-(carboxyamino)imidazole ribonucleotide mutase: purE (NMAA_1150).
8) 1-(5-Phospho-D-ribosyl)-5-amino-4-imidazolecarboxylate <=> 1-(5'-Phosphoribosyl)-5-amino-4-(N-succinocarboxamide)-imidazole. ATP + 1-(5-Phospho-D-ribosyl)-5-amino-4-imidazolecarboxylate + L-Aspartate <=> ADP + Orthophosphate + 1-(5'-Phosphoribosyl)-5-amino-4-(N-succinocarboxamide)-imidazole (R04591, EC 6.3.2.6). Catalysed by phosphoribosylaminoimidazole-succinocarboxamide synthase: purC (NMAA_0589).
9) 1-(5'-Phosphoribosyl)-5-amino-4-(N-succinocarboxamide)-imidazole <=> 1-(5'-Phosphoribosyl)-5-amino-4-imidazolecarboxamide. 1-(5'-Phosphoribosyl)-5-amino-4-(N-succinocarboxamide)-imidazole <=> Fumarate + 1-(5'-Phosphoribosyl)-5-amino-4-imidazolecarboxamide (R04559, EC 4.3.2.2). Catalysed by adenylosuccinate lyase: purB (NMAA_1696).
10) 1-(5'-Phosphoribosyl)-5-amino-4-imidazolecarboxamide <=> 1-(5'-Phosphoribosyl)-5-formamido-4-imidazolecarboxamide. 10-Formyltetrahydrofolate + 1-(5'-Phosphoribosyl)-5-amino-4-imidazolecarboxamide <=> Tetrahydrofolate + 1-(5'-Phosphoribosyl)-5-formamido-4-imidazolecarboxamide (R04560, EC 2.1.2.3). Catalysed by phosphoribosylaminoimidazolecarboxamide formyltransferase / IMP cyclohydrolase: purH (NMAA_0776).
11) 1-(5'-Phosphoribosyl)-5-formamido-4-imidazolecarboxamide <=> IMP. IMP + H2O <=> 1-(5'-Phosphoribosyl)-5-formamido-4-imidazolecarboxamide (R01127, EC 3.5.4.10). Catalysed by phosphoribosylaminoimidazolecarboxamide formyltransferase / IMP cyclohydrolase: purH.

Lysine biosynthesis, succinyl-DAP pathway, aspartate => lysine (module M00016, complete in this genome):
1) L-Aspartate <=> 4-Phospho-L-aspartate. ATP + L-Aspartate <=> ADP + 4-Phospho-L-aspartate (R00480, EC 2.7.2.4). Catalysed by aspartate kinase: lysC (NMAA_1196).
2) 4-Phospho-L-aspartate <=> L-Aspartate 4-semialdehyde. L-Aspartate 4-semialdehyde + Orthophosphate + NADP+ <=> 4-Phospho-L-aspartate + NADPH + H+ (R02291, EC 1.2.1.11). Catalysed by aspartate-semialdehyde dehydrogenase: asd (NMAA_0078).
3) L-Aspartate 4-semialdehyde <=> (2S,4S)-4-Hydroxy-2,3,4,5-tetrahydrodipicolinate. L-Aspartate 4-semialdehyde + Pyruvate <=> (2S,4S)-4-Hydroxy-2,3,4,5-tetrahydrodipicolinate + H2O (R10147, EC 4.3.3.7). Catalysed by 4-hydroxy-tetrahydrodipicolinate synthase: dapA (NMAA_0728).
4) (2S,4S)-4-Hydroxy-2,3,4,5-tetrahydrodipicolinate <=> 2,3,4,5-Tetrahydrodipicolinate. 2,3,4,5-Tetrahydrodipicolinate + NAD+ + H2O <=> (2S,4S)-4-Hydroxy-2,3,4,5-tetrahydrodipicolinate + NADH + H+ (R04198, EC 1.17.1.8). Catalysed by 4-hydroxy-tetrahydrodipicolinate reductase: dapB (NMAA_1777). Alternatively: 2,3,4,5-Tetrahydrodipicolinate + NADP+ + H2O <=> (2S,4S)-4-Hydroxy-2,3,4,5-tetrahydrodipicolinate + NADPH + H+ (R04199, EC 1.17.1.8). Catalysed by 4-hydroxy-tetrahydrodipicolinate reductase: dapB.
5) 2,3,4,5-Tetrahydrodipicolinate <=> N-Succinyl-2-L-amino-6-oxoheptanedioate. Succinyl-CoA + 2,3,4,5-Tetrahydrodipicolinate + H2O <=> CoA + N-Succinyl-2-L-amino-6-oxoheptanedioate (R04365, EC 2.3.1.117). Catalysed by 2,3,4,5-tetrahydropyridine-2,6-dicarboxylate N-succinyltransferase: dapD (NMAA_1654).
6) N-Succinyl-2-L-amino-6-oxoheptanedioate <=> N-Succinyl-LL-2,6-diaminoheptanedioate. N-Succinyl-LL-2,6-diaminoheptanedioate + 2-Oxoglutarate <=> N-Succinyl-2-L-amino-6-oxoheptanedioate + L-Glutamate (R04475, EC 2.6.1.17). Catalysed by acetylornithine/N-succinyldiaminopimelate aminotransferase: argD (NMAA_1098); N-succinyldiaminopimelate aminotransferase: NMAA_0717.
7) N-Succinyl-LL-2,6-diaminoheptanedioate <=> LL-2,6-Diaminoheptanedioate. N-Succinyl-LL-2,6-diaminoheptanedioate + H2O <=> Succinate + LL-2,6-Diaminoheptanedioate (R02734, EC 3.5.1.18). Catalysed by succinyl-diaminopimelate desuccinylase: dapE (NMAA_1224).
8) LL-2,6-Diaminoheptanedioate <=> meso-2,6-Diaminoheptanedioate (R02735, EC 5.1.1.7). Catalysed by diaminopimelate epimerase: dapF (NMAA_0593).
9) meso-2,6-Diaminoheptanedioate <=> L-Lysine. meso-2,6-Diaminoheptanedioate <=> L-Lysine + CO2 (R00451, EC 4.1.1.20). Catalysed by diaminopimelate decarboxylase: lysA (NMAA_0177).

Heme biosynthesis, plants and bacteria, glutamate => heme (module M00121, complete in this genome):
1) L-Glutamate <=> L-Glutamyl-tRNA(Glu). tRNA(Glu) + L-Glutamate + ATP <=> L-Glutamyl-tRNA(Glu) + Diphosphate + AMP (R05578, EC 6.1.1.17). Catalysed by glutamyl-tRNA synthetase: gltX (NMAA_0003).
2) L-Glutamyl-tRNA(Glu) <=> (S)-4-Amino-5-oxopentanoate. L-Glutamyl-tRNA(Glu) + NADPH + H+ <=> (S)-4-Amino-5-oxopentanoate + tRNA(Glu) + NADP+ (R04109, EC 1.2.1.70). Catalysed by glutamyl-tRNA reductase: hemA (NMAA_0419).
3) (S)-4-Amino-5-oxopentanoate <=> 5-Aminolevulinate. 5-Aminolevulinate <=> (S)-4-Amino-5-oxopentanoate (R02272, EC 5.4.3.8). Catalysed by glutamate-1-semialdehyde 2,1-aminomutase: hemL (NMAA_0285).
4) 5-Aminolevulinate <=> Porphobilinogen. 2 5-Aminolevulinate <=> Porphobilinogen + 2 H2O (R00036, EC 4.2.1.24). Catalysed by porphobilinogen synthase: hemB (NMAA_0631).
5) Porphobilinogen <=> Hydroxymethylbilane. 4 Porphobilinogen + H2O <=> Hydroxymethylbilane + 4 Ammonia (R00084, EC 2.5.1.61). Catalysed by hydroxymethylbilane synthase: hemC (NMAA_0382).
6) Hydroxymethylbilane <=> Uroporphyrinogen III. Hydroxymethylbilane <=> Uroporphyrinogen III + H2O (R03165, EC 4.2.1.75). Catalysed by uroporphyrinogen-III synthase: hemD (NMAA_0608).
7) Uroporphyrinogen III <=> Coproporphyrinogen III. Uroporphyrinogen III <=> Coproporphyrinogen III + 4 CO2 (R03197, EC 4.1.1.37). Catalysed by uroporphyrinogen decarboxylase: hemE (NMAA_0611).
8) Coproporphyrinogen III <=> Protoporphyrinogen IX. Coproporphyrinogen III + 2 S-Adenosyl-L-methionine <=> Protoporphyrinogen IX + 2 CO2 + 2 L-Methionine + 2 5'-Deoxyadenosine (R06895, EC 1.3.98.3). Catalysed by oxygen-independent coproporphyrinogen III oxidase: hemN (NMAA_1547).
9) Protoporphyrinogen IX <=> Protoporphyrin. Protoporphyrinogen IX + 3 Acceptor <=> Protoporphyrin + 3 Reduced acceptor (R12605, EC 1.3.99.-). Catalysed by protoporphyrinogen IX oxidase: NMAA_1677.
10) Protoporphyrin <=> Heme. Protoporphyrin + Fe2+ <=> Heme + 2 H+ (R00310, EC 4.98.1.1). Catalysed by protoporphyrin/coproporphyrin ferrochelatase: hemH (NMAA_0551).

Pimeloyl-ACP biosynthesis, BioC-BioH pathway, malonyl-ACP => pimeloyl-ACP (module M00572, complete in this genome):
1) Malonyl-[acyl-carrier protein] <=> Malonyl-[acp] methyl ester. S-Adenosyl-L-methionine + Malonyl-[acyl-carrier protein] <=> S-Adenosyl-L-homocysteine + Malonyl-[acp] methyl ester (R09543, EC 2.1.1.197). Catalysed by malonyl-CoA O-methyltransferase: bioC (NMAA_1466), NMAA_1708.
2) Malonyl-[acp] methyl ester <=> 3-Ketoglutaryl-[acp] methyl ester. Malonyl-[acp] methyl ester + Malonyl-[acyl-carrier protein] <=> 3-Ketoglutaryl-[acp] methyl ester + CO2 + Acyl-carrier protein (R10115, EC 2.3.1.179). Catalysed by 3-oxoacyl-[acyl-carrier-protein] synthase II: fabF2, fabF1.
3) 3-Ketoglutaryl-[acp] methyl ester <=> 3-Hydroxyglutaryl-[acp] methyl ester. 3-Ketoglutaryl-[acp] methyl ester + NADPH + H+ <=> 3-Hydroxyglutaryl-[acp] methyl ester + NADP+ (R10116, EC 1.1.1.100). Catalysed by 3-oxoacyl-[acyl-carrier protein] reductase: fabG.
4) 3-Hydroxyglutaryl-[acp] methyl ester <=> Enoylglutaryl-[acp] methyl ester. 3-Hydroxyglutaryl-[acp] methyl ester <=> Enoylglutaryl-[acp] methyl ester + H2O (R10117, EC 4.2.1.59). Catalysed by 3-hydroxyacyl-[acyl-carrier-protein] dehydratase: fabZ.
5) Enoylglutaryl-[acp] methyl ester <=> Glutaryl-[acp] methyl ester. Enoylglutaryl-[acp] methyl ester + NADPH + H+ <=> Glutaryl-[acp] methyl ester + NADP+ (R10118, EC 1.3.1.10). Catalysed by enoyl-[acyl-carrier protein] reductase I: fabI.
6) Glutaryl-[acp] methyl ester <=> 3-Ketopimeloyl-[acp] methyl ester. Glutaryl-[acp] methyl ester + Malonyl-[acyl-carrier protein] <=> 3-Ketopimeloyl-[acp] methyl ester + CO2 + Acyl-carrier protein (R10119, EC 2.3.1.179). Catalysed by 3-oxoacyl-[acyl-carrier-protein] synthase II: fabF2, fabF1.
7) 3-Ketopimeloyl-[acp] methyl ester <=> 3-Hydroxypimeloyl-[acp] methyl ester. 3-Ketopimeloyl-[acp] methyl ester + NADPH + H+ <=> 3-Hydroxypimeloyl-[acp] methyl ester + NADP+ (R10120, EC 1.1.1.100). Catalysed by 3-oxoacyl-[acyl-carrier protein] reductase: fabG.
8) 3-Hydroxypimeloyl-[acp] methyl ester <=> Enoylpimeloyl-[acp] methyl ester. 3-Hydroxypimeloyl-[acp] methyl ester <=> Enoylpimeloyl-[acp] methyl ester + H2O (R10121, EC 4.2.1.59). Catalysed by 3-hydroxyacyl-[acyl-carrier-protein] dehydratase: fabZ.
9) Enoylpimeloyl-[acp] methyl ester <=> Pimeloyl-[acyl-carrier protein] methyl ester. Enoylpimeloyl-[acp] methyl ester + NADPH + H+ <=> Pimeloyl-[acyl-carrier protein] methyl ester + NADP+ (R10122, EC 1.3.1.10). Catalysed by enoyl-[acyl-carrier protein] reductase I: fabI.
10) Pimeloyl-[acyl-carrier protein] methyl ester <=> Pimeloyl-[acyl-carrier protein]. Pimeloyl-[acyl-carrier protein] methyl ester + H2O <=> Pimeloyl-[acyl-carrier protein] + Methanol (R09725, EC 3.1.1.85). Catalysed by pimeloyl-[acyl-carrier protein] methyl ester esterase: bioH (NMAA_1709); pimeloyl-[acyl-carrier protein] methyl ester esterase: NMAA_1467.

Histidine biosynthesis, PRPP => histidine (module M00026, complete in this genome):
1) 5-Phospho-alpha-D-ribose 1-diphosphate <=> 1-(5-Phospho-D-ribosyl)-ATP. 1-(5-Phospho-D-ribosyl)-ATP + Diphosphate <=> ATP + 5-Phospho-alpha-D-ribose 1-diphosphate (R01071, EC 2.4.2.17). Catalysed by ATP phosphoribosyltransferase: hisG (NMAA_1260); ATP phosphoribosyltransferase regulatory subunit: hisZ (NMAA_0642).
2) 1-(5-Phospho-D-ribosyl)-ATP <=> Phosphoribosyl-AMP. 1-(5-Phospho-D-ribosyl)-ATP + H2O <=> Phosphoribosyl-AMP + Diphosphate (R04035, EC 3.6.1.31). Catalysed by phosphoribosyl-ATP pyrophosphohydrolase: hisE (NMAA_0456).
